One subsystem of Parageobacillus thermoglucosidasius NCIMB 11955 genome-scale model (HaijiaoShi/BIM), a genome-scale metabolic model of Parageobacillus thermoglucosidasius: 13 reactions and 12 genes.

- NAD+ + sn-Glycerol → NADH + Glyceronephosphate in the cytosol. sn-Glycerol-3-phosphate:NAD+ 2-oxidoreductase (EC 1.1.1.8, 1.1.1.94), encoded by G_RTMO01003.
- NADP+ + sn-Glycerol → NADPH + Glyceronephosphate in the cytosol. sn-Glycerol-3-phosphate:NADP+ 2-oxidoreductase (EC 1.1.1.94), encoded by G_RTMO01003.
- Menaquinone + H+ + sn-Glycerol → Menaquinol + Glyceronephosphate in the cytosol. sn-Glycerol-3-phosphate:(acceptor) 2-oxidoreductase (EC 1.1.5.3), encoded by G_RTMO02512.
- CTP + H+ + sn-Glycerol ⇌ Pyrophosphate + CDP-glycerol in the cytosol. CTP:sn-glycerol-3-phosphate cytidylyltransferase (EC 2.7.7.39), encoded by G_RTMO05124.
- Menaquinone + H+ + sn-Glycerol → Menaquinol + Glyceronephosphate in the cytosol. sn-glycerol 3-phosphate:ubiquinone oxidoreductase (EC 1.1.5.3), encoded by G_RTMO02512.
- sn-Glycerol + Generic Acyl-CoA ⇌ CoA + 1-Acyl-sn-glycerol 3-phosphate in the cytosol. acyl-CoA:sn-glycerol-3-phosphate 1-O-acyltransferase (EC 2.3.1.15), encoded by G_RTMO05987. NAME: acyl-CoA:sn-glycerol-3-phosphate 1-O-acyltransferase
- 1-Acyl-sn-glycerol 3-phosphate + Generic Acyl-CoA ⇌ CoA + Phosphatidate in the cytosol. acyl-CoA:1-acyl-sn-glycerol-3-phosphate 2-O-acyltransferase (EC 2.3.1.51), encoded by G_RTMO05988. NAME: acyl-CoA:1-acyl-sn-glycerol-3-phosphate 2-O-acyltransferase
- CTP + Phosphatidate ⇌ Pyrophosphate + H+ + CDP-1,2-diacylglycerol in the cytosol. CTP:phosphatidate cytidyltransferase (EC 2.7.7.41), encoded by G_RTMO05989. NAME: CTP:phosphatidate cytidyltransferase
- L-Serine + H+ + CDP-1,2-diacylglycerol → Phosphatidylserine + CMP in the cytosol. CDP-diacylglycerol:L-serine 3-phosphatidyltransferase (EC 2.7.8.8), encoded by G_RTMO05123 or G_RTMO04923.
- Phosphatidylserine → CO2 + Phosphatidylethanolamine in the cytosol. phosphatidylserine decarboxylase (EC 4.1.1.65), encoded by G_RTMO06144.
- 3 H+ + sn-Glycerol + CDP-1,2-diacylglycerol → CMP + Phosphatidylglycerophosphate in the cytosol. glycerophosphate phosphatidyltransferase; (EC 2.7.8.5), encoded by G_RTMO06143.
- H2O + Phosphatidylglycerophosphate → 2 H+ + Orthophosphate + Phosphatidylglycerol in the cytosol. Phosphatidylglycerophosphate phosphohydrolase (EC 3.1.3.27), encoded by G_RTMO06142.
- 2 Phosphatidylglycerol → Glycerol + Cardiolipin in the cytosol. Cardiolipin synthase (EC 2.7.8.-), encoded by G_RTMO06145.

Genes: G_RTMO01003, G_RTMO02512, G_RTMO05124, G_RTMO05123, G_RTMO04923, G_RTMO05987, G_RTMO05988, G_RTMO05989, G_RTMO06142, G_RTMO06143, G_RTMO06144, G_RTMO06145

Subsystem: 00564 - Glycerophospholipid metabolism